The Consensus Genome-Scale Metabolic Model of Yeast (hongzhonglu/digital_cell_course): Biosynthesis of unsaturated fatty acids
Organism: Saccharomyces cerevisiae S288C
17 reactions and 5 genes.

1. elongase I (3-oxotetradecanoyl-CoA) (r_2154), EC 2.3.1.199
   lauroyl-CoA + malonyl-CoA + H+ -> CO2 + CoA + 3-oxotetradecanoyl-CoA  (endoplasmic reticulum membrane)
   Genes: ELO1
   Evidence: PMID 22345606

2. trans-2-enoyl-CoA reductase (n-C14:0CoA) (r_2175), EC 1.3.1.93
   H+ + NADPH + trans-tetradec-2-enoyl-CoA -> myristoyl-CoA + NADP(+)  (endoplasmic reticulum membrane)
   Genes: TSC13
   Evidence: PMID 22345606

3. elongase I (3-oxopalmitoyl-CoA) (r_2155), EC 2.3.1.199
   malonyl-CoA + H+ + myristoyl-CoA -> CO2 + CoA + 3-oxopalmitoyl-CoA  (endoplasmic reticulum membrane)
   Genes: ELO1
   Evidence: PMID 22345606

4. trans-2-enoyl-CoA reductase (n-C16:0CoA) (r_2176), EC 1.3.1.93
   H+ + NADPH + trans-hexadec-2-enoyl-CoA -> palmitoyl-CoA + NADP(+)  (endoplasmic reticulum membrane)
   Genes: TSC13
   Evidence: PMID 22345606

5. elongase II (3-oxooctadecanoyl-CoA) (r_2156), EC 2.3.1.199
   malonyl-CoA + H+ + palmitoyl-CoA -> CO2 + CoA + 3-oxooctadecanoyl-CoA  (endoplasmic reticulum membrane)
   Genes: ELO2
   Evidence: PMID 22345606

6. palmitoyl-CoA desaturase (n-C16:0CoA -> n-C16:1CoA), ER membrane (r_2182), EC 1.14.19.1
   H+ + palmitoyl-CoA + oxygen + NADH -> 2 H2O + palmitoleoyl-CoA(4-) + NAD  (endoplasmic reticulum membrane)
   Genes: OLE1
   Evidence: PMID 22345606

7. trans-2-enoyl-CoA reductase (n-C18:0CoA) (r_2177), EC 1.3.1.93
   H+ + NADPH + trans-octadec-2-enoyl-CoA -> stearoyl-CoA + NADP(+)  (endoplasmic reticulum membrane)
   Genes: TSC13
   Evidence: PMID 22345606

8. elongase II or III (3-oxoicosanoyl-CoA) (r_2157), EC 2.3.1.199
   malonyl-CoA + H+ + stearoyl-CoA -> CO2 + CoA + 3-oxoicosanoyl-CoA  (endoplasmic reticulum membrane)
   Genes: ELO2 or ELO3
   Evidence: PMID 22345606

9. stearoyl-CoA desaturase (n-C18:0CoA -> n-C18:1CoA), ER membrane (r_2183), EC 1.14.19.1
   H+ + stearoyl-CoA + oxygen + NADH -> 2 H2O + NAD + oleoyl-CoA  (endoplasmic reticulum membrane)
   Genes: OLE1
   Evidence: PMID 22345606

10. trans-2-enoyl-CoA reductase (n-C20:0CoA) (r_2178), EC 1.3.1.93
   H+ + NADPH + trans-icos-2-enoyl-CoA -> icosanoyl-CoA + NADP(+)  (endoplasmic reticulum membrane)
   Genes: TSC13
   Evidence: PMID 22345606

11. elongase II or III (3-oxodocosanoyl-CoA) (r_2158), EC 2.3.1.199
   malonyl-CoA + H+ + icosanoyl-CoA -> CO2 + CoA + 3-oxodocosanoyl-CoA  (endoplasmic reticulum membrane)
   Genes: ELO2 or ELO3
   Evidence: PMID 22345606

12. trans-2-enoyl-CoA reductase (n-C22:0CoA) (r_2179), EC 1.3.1.93
   H+ + NADPH + trans-docos-2-enoyl-CoA -> docosanoyl-CoA + NADP(+)  (endoplasmic reticulum membrane)
   Genes: TSC13
   Evidence: PMID 22345606

13. elongase II or III (3-oxotetracosanoyl-CoA) (r_2159), EC 2.3.1.199
   malonyl-CoA + H+ + docosanoyl-CoA -> CO2 + CoA + 3-oxotetracosanoyl-CoA  (endoplasmic reticulum membrane)
   Genes: ELO2 or ELO3
   Evidence: PMID 22345606

14. trans-2-enoyl-CoA reductase (n-C24:0CoA) (r_2180), EC 1.3.1.93
   H+ + NADPH + trans-tetracos-2-enoyl-CoA -> tetracosanoyl-CoA + NADP(+)  (endoplasmic reticulum membrane)
   Genes: TSC13
   Evidence: PMID 22345606

15. elongase III (3-oxohexacosanoyl-CoA) (r_2160), EC 2.3.1.199
   malonyl-CoA + H+ + tetracosanoyl-CoA -> CO2 + CoA + 3-oxohexacosanoyl-CoA  (endoplasmic reticulum membrane)
   Genes: ELO3
   Evidence: PMID 22345606

16. trans-2-enoyl-CoA reductase (n-C26:0CoA) (r_2181), EC 1.3.1.93
   H+ + NADPH + trans-hexacos-2-enoyl-CoA -> NADP(+) + hexacosanoyl-CoA  (endoplasmic reticulum membrane)
   Genes: TSC13
   Evidence: PMID 22345606

17. palmitoyl-CoA hydrolase (r_4583), EC 3.1.2.-, 3.1.2.2
   H2O + trans-2,cis-9-octadecadienoyl-CoA -> CoA + H+ + (9Z,12Z)-octadecadienoate  (cytoplasm)
   Note: metabolites observed in metabolomics data (PR #156)

Genes: ELO1, ELO2, ELO3, TSC13, OLE1